One subsystem of Pichia pastoris (Fxe/biomodels), a genome-scale metabolic model of Komagataella pastoris: 11 reactions.

1. (R)-Mevalonate:NADP+ oxidoreductase (CoA acylating)
   2 H+ + 2 NADPH + (S)-3-Hydroxy-3-methylglutaryl-CoA → CoA + 2 NADP+ + (R)-Mevalonate  (cytoplasm)

2. ATP:(R)-mevalonate 5-phosphotransferase
   ATP + (R)-Mevalonate → ADP + (R)-5-Phosphomevalonate  (cytoplasm)

3. ATP:(R)-5-phosphomevalonate phosphotransferase
   ATP + (R)-5-Phosphomevalonate → ADP + (R)-5-Diphosphomevalonate  (cytoplasm)

4. ATP:(R)-5-diphosphomevalonate carboxy-lyase (adding ATP;
   ATP + (R)-5-Diphosphomevalonate → ADP + Orthophosphate + CO2 + Isopentenyl diphosphate  (cytoplasm)

5. Coq1
   2 Isopentenyl diphosphate + Geranylgeranyl diphosphate → 2 Diphosphate + all-trans-Hexaprenyl diphosphate  (cytoplasm)

6. Dimethylallyl-diphosphate:isopentenyl-diphosphate
   Dimethylallyl diphosphate + Isopentenyl diphosphate → Diphosphate + Geranyl diphosphate  (cytoplasm)

7. Geranyl-diphosphate:isopentenyl-diphosphate geranyltrans-transferase
   Isopentenyl diphosphate + Geranyl diphosphate → Diphosphate + trans,trans-Farnesyl diphosphate  (cytoplasm)

8. trans,trans-Farnesyl-diphosphate:isopentenyl-diphosphate
   trans,trans-Farnesyl diphosphate + Isopentenyl diphosphate → Diphosphate + Geranylgeranyl diphosphate  (cytoplasm)

9. Farnesyl diphosphate:Isopentenyl diphosphate farnesyl cistransferase
   trans,trans-Farnesyl diphosphate + 14 Isopentenyl diphosphate → 14 Diphosphate + Dehydrodolichol diphosphate  (cytoplasm)

10. Dehydrodolichol diphosphate
   Dehydrodolichol diphosphate ⇌ Dolichyl diphosphate  (cytoplasm)

11. Isopentenyl-diphosphate delta3-delta2-isomerase
   Isopentenyl diphosphate → Dimethylallyl diphosphate  (cytoplasm)

Subsystem: Terpenoid backbone biosynthesis